Carbon metabolism - Microvirga ossetica
KEGG pathway moc01200
Organism: Microvirga ossetica (Prokaryotes > Bacteria > Alphaproteobacteria > Microvirga)
The steps and any description are KEGG's general ones. This genome's genes are matched to them by orthology.
Class: Pathway map

Carbon metabolism is the most basic aspect of life. This map presents an overall view of central carbon metabolism, where the number of carbons is shown for each compound denoted by a circle, excluding a cofactor (CoA, CoM, THF, or THMPT) that is replaced by an asterisk. The map contains carbon utilization pathways of glycolysis (map00010), pentose phosphate pathway (map00030), and citrate cycle (map00020), and six known carbon fixation pathways (map00710 and map00720) as well as some pathways of methane metabolism (map00680). The six carbon fixation pathways are: (1) reductive pentose phosphate cycle (Calvin cycle) in plants and cyanobacteria that perform oxygenic photosynthesis, (2) reductive citrate cycle in photosynthetic green sulfur bacteria and some chemolithoautotrophs, (3) 3-hydroxypropionate bi-cycle in photosynthetic green nonsulfur bacteria, two variants of 4-hydroxybutyrate pathways in Crenarchaeota called (4) hydroxypropionate-hydroxybutyrate cycle and (5) dicarboxylate-hydroxybutyrate cycle, and (6) reductive acetyl-CoA pathway in methanogenic bacteria.

Citrate cycle (TCA cycle, Krebs cycle) (module M00009, complete in this genome)
Step 1: Acetyl-CoA + Oxaloacetate <=> Citrate. Citrate + CoA <=> Acetyl-CoA + H2O + Oxaloacetate (R00351, EC 2.3.3.1). Catalysed by citrate synthase: BB934_05590, BB934_05595, BB934_27220, BB934_36750.
Step 2: Citrate => Isocitrate. Citrate <=> cis-Aconitate + H2O (R01325, EC 4.2.1.3). Catalysed by aconitate hydratase: BB934_12995, BB934_16680. Then: Isocitrate <=> cis-Aconitate + H2O (R01900, EC 4.2.1.3). Catalysed by aconitate hydratase: BB934_12995, BB934_16680. Alternatively: Citrate <=> Isocitrate (R01324, EC 4.2.1.3). Catalysed by aconitate hydratase: BB934_12995, BB934_16680.
Step 3: Isocitrate => 2-Oxoglutarate. Isocitrate + NADP+ <=> Oxalosuccinate + NADPH + H+ (R01899, EC 1.1.1.42). Catalysed by isocitrate dehydrogenase: BB934_20365. Then: Oxalosuccinate <=> 2-Oxoglutarate + CO2 (R00268, EC 1.1.1.42). Catalysed by isocitrate dehydrogenase: BB934_20365. Alternatively: Isocitrate + NADP+ <=> 2-Oxoglutarate + CO2 + NADPH + H+ (R00267, EC 1.1.1.42). Catalysed by isocitrate dehydrogenase: BB934_20365.
Step 4: 2-Oxoglutarate + Enzyme N6-(lipoyl)lysine => [Dihydrolipoyllysine-residue succinyltransferase] S-succinyldihydrolipoyllysine. 2-Oxoglutarate + Thiamin diphosphate <=> 3-Carboxy-1-hydroxypropyl-ThPP + CO2 (R00621, EC 1.2.4.2). Catalysed by 2-oxoglutarate dehydrogenase E1 component: BB934_14060. Then: 3-Carboxy-1-hydroxypropyl-ThPP + Enzyme N6-(lipoyl)lysine <=> [Dihydrolipoyllysine-residue succinyltransferase] S-succinyldihydrolipoyllysine + Thiamin diphosphate (R03316, EC 1.2.4.2). Catalysed by 2-oxoglutarate dehydrogenase E1 component: BB934_14060. Alternatively: 2-Oxoglutarate + Enzyme N6-(lipoyl)lysine <=> [Dihydrolipoyllysine-residue succinyltransferase] S-succinyldihydrolipoyllysine + CO2 (R01700, EC 1.2.4.2). Catalysed by 2-oxoglutarate dehydrogenase E1 component: BB934_14060.
Step 5: [Dihydrolipoyllysine-residue succinyltransferase] S-succinyldihydrolipoyllysine => Succinyl-CoA + Enzyme N6-(dihydrolipoyl)lysine. Succinyl-CoA + Enzyme N6-(dihydrolipoyl)lysine <=> CoA + [Dihydrolipoyllysine-residue succinyltransferase] S-succinyldihydrolipoyllysine (R02570, EC 2.3.1.61). Catalysed by 2-oxoglutarate dehydrogenase E2 component (dihydrolipoamide succinyltransferase): BB934_14070.
Step 6: Enzyme N6-(dihydrolipoyl)lysine => Enzyme N6-(lipoyl)lysine. Enzyme N6-(dihydrolipoyl)lysine + NAD+ <=> Enzyme N6-(lipoyl)lysine + NADH + H+ (R07618, EC 1.8.1.4). Catalysed by dihydrolipoyl dehydrogenase: BB934_14075, BB934_16045, BB934_27355, BB934_33620.
Step 7: Succinyl-CoA <=> Succinate. ATP + Succinate + CoA <=> ADP + Orthophosphate + Succinyl-CoA (R00405, EC 6.2.1.5). Catalysed by succinyl-CoA synthetase alpha subunit: BB934_14055; succinyl-CoA synthetase beta subunit: BB934_14050.
Step 8: Succinate <=> Fumarate. Quinone + Succinate <=> Hydroquinone + Fumarate (R02164, EC 1.3.5.1). Catalysed by succinate dehydrogenase flavoprotein subunit: BB934_14015; succinate dehydrogenase iron-sulfur subunit: BB934_14020; succinate dehydrogenase cytochrome b subunit: BB934_14005; succinate dehydrogenase membrane anchor subunit: BB934_14010.
Step 9: Fumarate <=> (S)-Malate. (S)-Malate <=> Fumarate + H2O (R01082, EC 4.2.1.2). Catalysed by fumarate hydratase, class II: BB934_19260.
Step 10: (S)-Malate <=> Oxaloacetate. (S)-Malate + NAD+ <=> Oxaloacetate + NADH + H+ (R00342, EC 1.1.1.37). Catalysed by malate dehydrogenase: BB934_14045.

Glycolysis, core module involving three-carbon compounds (module M00002, complete in this genome)
Step 1: Glycerone phosphate <=> D-Glyceraldehyde 3-phosphate. D-Glyceraldehyde 3-phosphate <=> Glycerone phosphate (R01015, EC 5.3.1.1). Catalysed by triosephosphate isomerase (TIM): BB934_27280.
Step 2: D-Glyceraldehyde 3-phosphate <=> 3-Phospho-D-glyceroyl phosphate. D-Glyceraldehyde 3-phosphate + Orthophosphate + NAD+ <=> 3-Phospho-D-glyceroyl phosphate + NADH + H+ (R01061, EC 1.2.1.12). Catalysed by glyceraldehyde 3-phosphate dehydrogenase (phosphorylating): BB934_08780.
Step 3: 3-Phospho-D-glyceroyl phosphate <=> 3-Phospho-D-glycerate. ATP + 3-Phospho-D-glycerate <=> ADP + 3-Phospho-D-glyceroyl phosphate (R01512, EC 2.7.2.3). Catalysed by phosphoglycerate kinase: BB934_08785.
Step 4: 3-Phospho-D-glycerate <=> 2-Phospho-D-glycerate. 2-Phospho-D-glycerate <=> 3-Phospho-D-glycerate (R01518, EC 5.4.2.11, 5.4.2.12). Catalysed by 2,3-bisphosphoglycerate-dependent phosphoglycerate mutase: BB934_17060; 2,3-bisphosphoglycerate-independent phosphoglycerate mutase: BB934_32415.
Step 5: 2-Phospho-D-glycerate <=> Phosphoenolpyruvate. 2-Phospho-D-glycerate <=> Phosphoenolpyruvate + H2O (R00658, EC 4.2.1.11). Catalysed by enolase 1/2/3: BB934_27325.
Step 6: Phosphoenolpyruvate => Pyruvate. ATP + Pyruvate <=> ADP + Phosphoenolpyruvate (R00200, EC 2.7.1.40). Catalysed by pyruvate kinase: BB934_09020.

Pentose phosphate pathway, non-oxidative phase, fructose-6P => ribose-5P (module M00007, complete in this genome)
Step 1: D-Fructose 6-phosphate + D-Glyceraldehyde 3-phosphate <=> D-Erythrose 4-phosphate + D-Xylulose 5-phosphate (R01067, EC 2.2.1.1). Catalysed by transketolase: BB934_08775, BB934_30545, BB934_30550, BB934_30570.
Step 2: D-Erythrose 4-phosphate + D-Fructose 6-phosphate <=> Sedoheptulose 7-phosphate + D-Glyceraldehyde 3-phosphate. Sedoheptulose 7-phosphate + D-Glyceraldehyde 3-phosphate <=> D-Erythrose 4-phosphate + D-Fructose 6-phosphate (R08575, EC 2.2.1.2). Catalysed by transaldolase: BB934_10695.
Step 3: Sedoheptulose 7-phosphate + D-Glyceraldehyde 3-phosphate <=> D-Ribose 5-phosphate + D-Xylulose 5-phosphate (R01641, EC 2.2.1.1). Catalysed by transketolase: BB934_08775, BB934_30545, BB934_30550, BB934_30570.
Step 4: D-Xylulose 5-phosphate <=> D-Ribulose 5-phosphate. D-Ribulose 5-phosphate <=> D-Xylulose 5-phosphate (R01529, EC 5.1.3.1). Catalysed by ribulose-phosphate 3-epimerase: BB934_20420.
Step 5: D-Ribulose 5-phosphate <=> D-Ribose 5-phosphate. D-Ribose 5-phosphate <=> D-Ribulose 5-phosphate (R01056, EC 5.3.1.6). Catalysed by ribose 5-phosphate isomerase A: BB934_04180; ribose 5-phosphate isomerase B: BB934_21905.

Glyoxylate cycle (module M00012, complete in this genome)
Step 1: Acetyl-CoA + Oxaloacetate <=> Citrate. Reaction R00351 (BB934_05590, BB934_05595, BB934_27220, BB934_36750), as in step 1 of module M00009.
Step 2: Citrate => cis-Aconitate. Reaction R01325 (BB934_12995, BB934_16680), as in step 2 of module M00009.
Step 3: cis-Aconitate => Isocitrate. Reaction R01900 (BB934_12995, BB934_16680), as in step 2 of module M00009.
Step 4: Isocitrate => Glyoxylate. Isocitrate <=> Succinate + Glyoxylate (R00479, EC 4.1.3.1). Catalysed by isocitrate/methylisocitrate lyase: BB934_16810.
Step 5: Acetyl-CoA + Glyoxylate <=> (S)-Malate. (S)-Malate + CoA <=> Acetyl-CoA + H2O + Glyoxylate (R00472, EC 2.3.3.9). Catalysed by malate synthase: BB934_17225.
Step 6: (S)-Malate <=> Oxaloacetate. Reaction R00342 (BB934_14045), as in step 10 of module M00009.

Glycine cleavage system (module M00621, complete in this genome)
Step 1: Glycine + Lipoylprotein <=> [Protein]-S8-aminomethyldihydrolipoyllysine + CO2 (R03425, EC 1.4.4.2). Catalysed by glycine cleavage system P protein (glycine dehydrogenase) subunit 1: BB934_05965; glycine cleavage system P protein (glycine dehydrogenase) subunit 2: BB934_05960.
Step 2: [Protein]-S8-aminomethyldihydrolipoyllysine + Tetrahydrofolate <=> Dihydrolipoylprotein + 5,10-Methylenetetrahydrofolate + Ammonia (R04125, EC 2.1.2.10). Catalysed by glycine cleavage system T protein (aminomethyltransferase): gcvT (BB934_05980).
Step 3: Dihydrolipoylprotein => Lipoylprotein. Dihydrolipoylprotein + NAD+ <=> Lipoylprotein + NADH + H+ (R03815, EC 1.8.1.4). Catalysed by dihydrolipoyl dehydrogenase: BB934_14075, BB934_16045, BB934_27355, BB934_33620.
Step 4: From the substrate of step 2: Glycine + Tetrahydrofolate => Ammonia + 5,10-Methylenetetrahydrofolate. Glycine + Tetrahydrofolate + NAD+ <=> 5,10-Methylenetetrahydrofolate + Ammonia + CO2 + NADH + H+ (R01221, EC 1.4.1.27). Catalysed by glycine cleavage system P protein (glycine dehydrogenase) subunit 1: BB934_05965; glycine cleavage system P protein (glycine dehydrogenase) subunit 2: BB934_05960; dihydrolipoyl dehydrogenase: BB934_14075, BB934_16045, BB934_27355, BB934_33620; glycine cleavage system T protein (aminomethyltransferase): gcvT; glycine cleavage system H protein: BB934_05975.

Serine biosynthesis, glycerate-3P => serine (module M00020, complete in this genome)
Step 1: 3-Phospho-D-glycerate => 3-Phosphonooxypyruvate. 3-Phospho-D-glycerate + NAD+ <=> 3-Phosphonooxypyruvate + NADH + H+ (R01513, EC 1.1.1.95). Catalysed by D-3-phosphoglycerate dehydrogenase / 2-oxoglutarate reductase: BB934_02665, BB934_08385, BB934_19835.
Step 2: 3-Phosphonooxypyruvate => O-Phospho-L-serine. O-Phospho-L-serine + 2-Oxoglutarate <=> 3-Phosphonooxypyruvate + L-Glutamate (R04173, EC 2.6.1.52). Catalysed by phosphoserine aminotransferase: BB934_08390.
Step 3: O-Phospho-L-serine => L-Serine. O-Phospho-L-serine + H2O <=> L-Serine + Orthophosphate (R00582, EC 3.1.3.3). Catalysed by phosphoserine phosphatase: BB934_19335.

Propanoyl-CoA metabolism, propanoyl-CoA => succinyl-CoA (module M00741, complete in this genome)
Step 1: Propanoyl-CoA => (S)-Methylmalonyl-CoA. ATP + Propanoyl-CoA + HCO3- <=> ADP + Orthophosphate + (S)-Methylmalonyl-CoA (R01859, EC 6.4.1.3). Catalysed by propionyl-CoA carboxylase alpha subunit: BB934_21145; propionyl-CoA carboxylase beta subunit: BB934_21110.
Step 2: (S)-Methylmalonyl-CoA => (R)-Methylmalonyl-CoA. (R)-Methylmalonyl-CoA <=> (S)-Methylmalonyl-CoA (R02765, EC 5.1.99.1). Catalysed by methylmalonyl-CoA/ethylmalonyl-CoA epimerase: BB934_27105.
Step 3: (R)-Methylmalonyl-CoA <=> Succinyl-CoA (R00833, EC 5.4.99.2). Catalysed by methylmalonyl-CoA mutase: BB934_04870, BB934_04880.

Cysteine biosynthesis, serine => cysteine (module M00021, complete in this genome)
Step 1: L-Serine => O-Acetyl-L-serine. L-Serine + Acetyl-CoA <=> O-Acetyl-L-serine + CoA (R00586, EC 2.3.1.30). Catalysed by serine O-acetyltransferase: BB934_20650.
Step 2: O-Acetyl-L-serine + Hydrogen sulfide => L-Cysteine. O-Acetyl-L-serine + Hydrogen sulfide <=> L-Cysteine + Acetate (R00897, EC 2.5.1.47). Catalysed by cysteine synthase: BB934_11035, BB934_11435, BB934_21125.

Phosphate acetyltransferase-acetate kinase pathway, acetyl-CoA => acetate (module M00579, complete in this genome)
Step 1: Acetyl-CoA <=> Acetyl phosphate. Acetyl-CoA + Orthophosphate <=> CoA + Acetyl phosphate (R00230, EC 2.3.1.8). Catalysed by phosphate acetyltransferase: BB934_24225, BB934_32990.
Step 2: Acetyl phosphate <=> Acetate. ATP + Acetate <=> ADP + Acetyl phosphate (R00315, EC 2.7.2.1). Catalysed by acetate kinase: BB934_24230.

CAM (Crassulacean acid metabolism), light (module M00169, complete in this genome)
Step 1: (S)-Malate <=> Pyruvate + CO2. (S)-Malate + NADP+ <=> Pyruvate + CO2 + NADPH + H+ (R00216, EC 1.1.1.40). Catalysed by malate dehydrogenase (oxaloacetate-decarboxylating)(NADP+): BB934_17180, BB934_23400, BB934_33610.
Step 2: Pyruvate => Phosphoenolpyruvate. ATP + Pyruvate + Orthophosphate <=> AMP + Phosphoenolpyruvate + Diphosphate (R00206, EC 2.7.9.1). Catalysed by pyruvate, orthophosphate dikinase: BB934_05775.

Reductive pentose phosphate cycle (Calvin cycle) (module M00165, partly present)
Step 1: CO2 + D-Ribulose 1,5-bisphosphate => 3-Phospho-D-glycerate. Reaction R00024. No gene is listed for this step.
Step 2: 3-Phospho-D-glycerate <=> 3-Phospho-D-glyceroyl phosphate. Reaction R01512 (BB934_08785), as in step 3 of module M00002.
Step 3: 3-Phospho-D-glyceroyl phosphate <=> D-Glyceraldehyde 3-phosphate. Reaction R01061 (BB934_08780), as in step 2 of module M00002.
Step 4: D-Glyceraldehyde 3-phosphate <=> Glycerone phosphate. Reaction R01015 (BB934_27280), as in step 1 of module M00002.
Step 5: D-Glyceraldehyde 3-phosphate + Glycerone phosphate <=> D-Fructose 1,6-bisphosphate. D-Fructose 1,6-bisphosphate <=> Glycerone phosphate + D-Glyceraldehyde 3-phosphate (R01068, EC 4.1.2.13). Catalysed by fructose-bisphosphate aldolase, class I: BB934_26330; fructose-bisphosphate aldolase, class II: BB934_08790.
Step 6: D-Fructose 1,6-bisphosphate => D-Fructose 6-phosphate. D-Fructose 1,6-bisphosphate + H2O <=> D-Fructose 6-phosphate + Orthophosphate (R00762, EC 3.1.3.11). Catalysed by fructose-1,6-bisphosphatase II / sedoheptulose-1,7-bisphosphatase: BB934_01240.
Step 7: D-Fructose 6-phosphate + D-Glyceraldehyde 3-phosphate <=> D-Erythrose 4-phosphate + D-Xylulose 5-phosphate. Reaction R01067 (BB934_08775, BB934_30545, BB934_30550, BB934_30570), as in step 1 of module M00007.
Step 8: D-Erythrose 4-phosphate + Glycerone phosphate => Sedoheptulose 1,7-bisphosphate. Sedoheptulose 1,7-bisphosphate <=> Glycerone phosphate + D-Erythrose 4-phosphate (R01829, EC 4.1.2.13). Catalysed by fructose-bisphosphate aldolase, class I: BB934_26330; fructose-bisphosphate aldolase, class II: BB934_08790.
Step 9: From the product of step 7: D-Erythrose 4-phosphate + D-Fructose 6-phosphate <=> Sedoheptulose 7-phosphate + D-Glyceraldehyde 3-phosphate. Reaction R08575 (BB934_10695), as in step 2 of module M00007.
Step 10: From the product of step 8: Sedoheptulose 1,7-bisphosphate => Sedoheptulose 7-phosphate. Sedoheptulose 1,7-bisphosphate + H2O <=> Sedoheptulose 7-phosphate + Orthophosphate (R01845, EC 3.1.3.11, 3.1.3.37). Catalysed by fructose-1,6-bisphosphatase II / sedoheptulose-1,7-bisphosphatase: BB934_01240.
Step 11: Sedoheptulose 7-phosphate + D-Glyceraldehyde 3-phosphate <=> D-Ribose 5-phosphate + D-Xylulose 5-phosphate. Reaction R01641 (BB934_08775, BB934_30545, BB934_30550, BB934_30570), as in step 3 of module M00007.
Step 12: D-Ribose 5-phosphate <=> D-Ribulose 5-phosphate. Reaction R01056 (BB934_04180, BB934_21905), as in step 5 of module M00007.
Step 13: From the product of step 11: D-Xylulose 5-phosphate <=> D-Ribulose 5-phosphate. Reaction R01529 (BB934_20420), as in step 4 of module M00007.
Step 14: D-Ribulose 5-phosphate => D-Ribulose 1,5-bisphosphate. Reaction R01523. No gene is listed for this step.

Glycolysis (Embden-Meyerhof pathway), glucose => pyruvate (module M00001, partly present)
Step 1: alpha-D-Glucose => alpha-D-Glucose 6-phosphate. ATP + alpha-D-Glucose <=> ADP + alpha-D-Glucose 6-phosphate (R01786, EC 2.7.1.2). Catalysed by glucokinase: BB934_15020.
Step 2: alpha-D-Glucose 6-phosphate <=> D-Fructose 6-phosphate (R13199, EC 5.3.1.9). Catalysed by glucose-6-phosphate isomerase: BB934_06675.
Step 3: D-Fructose 6-phosphate => D-Fructose 1,6-bisphosphate. Reaction R00756 or R05805. No gene is listed for this step.
Step 4: D-Fructose 1,6-bisphosphate <=> Glycerone phosphate + D-Glyceraldehyde 3-phosphate. Reaction R01068 (BB934_26330, BB934_08790), as in step 5 of module M00165.
Step 5: Glycerone phosphate <=> D-Glyceraldehyde 3-phosphate. Reaction R01015 (BB934_27280), as in step 1 of module M00002.
Step 6: D-Glyceraldehyde 3-phosphate <=> 3-Phospho-D-glyceroyl phosphate. Reaction R01061 (BB934_08780), as in step 2 of module M00002.
Step 7: 3-Phospho-D-glyceroyl phosphate <=> 3-Phospho-D-glycerate. Reaction R01512 (BB934_08785), as in step 3 of module M00002.
Step 8: 3-Phospho-D-glycerate <=> 2-Phospho-D-glycerate. Reaction R01518 (BB934_17060, BB934_32415), as in step 4 of module M00002.
Step 9: 2-Phospho-D-glycerate <=> Phosphoenolpyruvate. Reaction R00658 (BB934_27325), as in step 5 of module M00002.
Step 10: Phosphoenolpyruvate => Pyruvate. Reaction R00200 (BB934_09020), as in step 6 of module M00002.

Ethylmalonyl pathway (module M00373, partly present)
Step 1: Acetyl-CoA <=> Acetoacetyl-CoA. 2 Acetyl-CoA <=> CoA + Acetoacetyl-CoA (R00238, EC 2.3.1.9). Catalysed by acetyl-CoA C-acetyltransferase: BB934_07645, BB934_14245, BB934_14880, BB934_23700, BB934_31455, BB934_33000, BB934_33595, BB934_36830.
Step 2: Acetoacetyl-CoA <=> (R)-3-Hydroxybutanoyl-CoA. (R)-3-Hydroxybutanoyl-CoA + NADP+ <=> Acetoacetyl-CoA + NADPH + H+ (R01977, EC 1.1.1.36). Catalysed by acetoacetyl-CoA reductase: BB934_14875, BB934_33590.
Step 3: (R)-3-Hydroxybutanoyl-CoA <=> Crotonoyl-CoA. (R)-3-Hydroxybutanoyl-CoA <=> Crotonoyl-CoA + H2O (R03027, EC 4.2.1.55). Catalysed by 3-hydroxybutyryl-CoA dehydratase: BB934_33690.
Step 4: Crotonoyl-CoA => (2S)-Ethylmalonyl-CoA. Reaction R09291. No gene is listed for this step.
Step 5: (2S)-Ethylmalonyl-CoA <=> (2R)-Ethylmalonyl-CoA (R09979, EC 5.1.99.1). Catalysed by methylmalonyl-CoA/ethylmalonyl-CoA epimerase: BB934_27105.
Step 6: (2R)-Ethylmalonyl-CoA => (2S)-Methylsuccinyl-CoA. Reaction R09292. No gene is listed for this step.
Step 7: (2S)-Methylsuccinyl-CoA => 2-Methylfumaryl-CoA. Reaction R09293. No gene is listed for this step.
Step 8: 2-Methylfumaryl-CoA <=> L-erythro-3-Methylmalyl-CoA. Reaction R05076. No gene is listed for this step.
Step 9: L-erythro-3-Methylmalyl-CoA <=> Propanoyl-CoA + Glyoxylate. Reaction R00934. No gene is listed for this step.
Step 10: Glyoxylate <=> L-Malyl-CoA. Reaction R00473. No gene is listed for this step.
Step 11: L-Malyl-CoA => (S)-Malate. Reaction R10612. No gene is listed for this step.
Step 12: From the product of step 9: Propanoyl-CoA => (S)-Methylmalonyl-CoA. Reaction R01859 (BB934_21145, BB934_21110), as in step 1 of module M00741.
Step 13: (S)-Methylmalonyl-CoA => (R)-Methylmalonyl-CoA. Reaction R02765 (BB934_27105), as in step 2 of module M00741.
Step 14: (R)-Methylmalonyl-CoA => Succinyl-CoA. Reaction R00833 (BB934_04870, BB934_04880), as in step 3 of module M00741.

Formaldehyde assimilation, serine pathway (module M00346, partly present)
Step 1: Glycine => L-Serine. 5,10-Methylenetetrahydrofolate + Glycine + H2O <=> Tetrahydrofolate + L-Serine (R00945, EC 2.1.2.1). Catalysed by glycine hydroxymethyltransferase: glyA (BB934_26940).
Step 2: L-Serine => Hydroxypyruvate. Reaction R00588. No gene is listed for this step.
Step 3: Hydroxypyruvate => D-Glycerate. D-Glycerate + NAD+ <=> Hydroxypyruvate + NADH + H+ (R01388, EC 1.1.1.29). Catalysed by glycerate dehydrogenase: BB934_30565.
Step 4: D-Glycerate => 2-Phospho-D-glycerate. D-Glycerate + ATP <=> 2-Phospho-D-glycerate + ADP (R08572, EC 2.7.1.165). Catalysed by glycerate 2-kinase: BB934_17900, BB934_41280.
Step 5: 2-Phospho-D-glycerate <=> Phosphoenolpyruvate. Reaction R00658 (BB934_27325), as in step 5 of module M00002.
Step 6: Phosphoenolpyruvate => Oxaloacetate. Orthophosphate + Oxaloacetate <=> H2O + Phosphoenolpyruvate + CO2 (R00345, EC 4.1.1.31). Catalysed by phosphoenolpyruvate carboxylase: BB934_15155.
Step 7: Oxaloacetate <=> (S)-Malate. Reaction R00342 (BB934_14045), as in step 10 of module M00009.
Step 8: (S)-Malate => L-Malyl-CoA. Reaction R01256. No gene is listed for this step.
Step 9: L-Malyl-CoA <=> Glyoxylate. Reaction R00473. No gene is listed for this step.
Step 10: Glyoxylate => Glycine. Reaction R00588. No gene is listed for this step.

Semi-phosphorylative Entner-Doudoroff pathway, gluconate => glycerate-3P (module M00308, partly present)
Step 1: D-Gluconic acid => 2-Dehydro-3-deoxy-D-gluconate. Reaction R01538. No gene is listed for this step.
Step 2: 2-Dehydro-3-deoxy-D-gluconate => 2-Dehydro-3-deoxy-6-phospho-D-gluconate. ATP + 2-Dehydro-3-deoxy-D-gluconate <=> ADP + 2-Dehydro-3-deoxy-6-phospho-D-gluconate (R01541, EC 2.7.1.45). Catalysed by 2-dehydro-3-deoxygluconokinase: BB934_18825, BB934_41600.
Step 3: 2-Dehydro-3-deoxy-6-phospho-D-gluconate <=> D-Glyceraldehyde 3-phosphate + Pyruvate (R05605, EC 4.1.2.14). Catalysed by 2-dehydro-3-deoxyphosphogluconate aldolase / (4S)-4-hydroxy-2-oxoglutarate aldolase: BB934_18820.
Step 4: D-Glyceraldehyde 3-phosphate <=> 3-Phospho-D-glyceroyl phosphate. Reaction R01061 (BB934_08780), as in step 2 of module M00002.
Step 5: 3-Phospho-D-glyceroyl phosphate <=> 3-Phospho-D-glycerate. Reaction R01512 (BB934_08785), as in step 3 of module M00002.

Further reactions
  Acetyl-CoA => Malonyl-CoA. ATP + Acetyl-CoA + HCO3- <=> ADP + Orthophosphate + Malonyl-CoA (R00742, EC 6.4.1.2). Catalysed by acetyl-CoA carboxylase, biotin carboxylase subunit: BB934_01685, BB934_31950; acetyl-CoA carboxylase carboxyl transferase subunit alpha: BB934_14845; acetyl-CoA carboxylase carboxyl transferase subunit beta: BB934_11345, BB934_38730; acetyl-CoA carboxylase biotin carboxyl carrier protein: BB934_01680, BB934_31935, BB934_31955.
  3-Hydroxypropionyl-CoA => Propenoyl-CoA. 3-Hydroxypropionyl-CoA <=> Propenoyl-CoA + H2O (R03045, EC 4.2.1.17). Catalysed by 3-hydroxyacyl-CoA dehydrogenase / enoyl-CoA hydratase / 3-hydroxybutyryl-CoA epimerase: BB934_07640.
  3-Methylfumaryl-CoA => (3S)-Citramalyl-CoA. 3-Methylfumaryl-CoA + H2O <=> (3S)-Citramalyl-CoA (R09282, EC 4.2.1.153). Catalysed by 3-methylfumaryl-CoA hydratase: BB934_09990.
  Crotonoyl-CoA <=> (S)-3-Hydroxybutanoyl-CoA. (S)-3-Hydroxybutanoyl-CoA <=> Crotonoyl-CoA + H2O (R03026, EC 4.2.1.150, 4.2.1.17). Catalysed by short-chain-enoyl-CoA hydratase: BB934_41255, BB934_41670; 3-hydroxyacyl-CoA dehydrogenase / enoyl-CoA hydratase / 3-hydroxybutyryl-CoA epimerase: BB934_07640.
  (S)-3-Hydroxybutanoyl-CoA <=> Acetoacetyl-CoA. (S)-3-Hydroxybutanoyl-CoA + NAD+ <=> Acetoacetyl-CoA + NADH + H+ (R01975, EC 1.1.1.35). Catalysed by 3-hydroxyacyl-CoA dehydrogenase / enoyl-CoA hydratase / 3-hydroxybutyryl-CoA epimerase: BB934_07640; 3-hydroxyacyl-CoA dehydrogenase: BB934_15620, BB934_36930.
  Hydrogen peroxide => Oxygen. 2 Hydrogen peroxide <=> Oxygen + 2 H2O (R00009, EC 1.11.1.6). Catalysed by catalase: BB934_11045, BB934_15225, BB934_31405.
  Acetate => Acetyl-CoA. ATP + Acetate + CoA <=> AMP + Diphosphate + Acetyl-CoA (R00235, EC 6.2.1.1). Catalysed by acetyl-CoA synthetase: BB934_13585, BB934_19325, BB934_40575.
  10-Formyltetrahydrofolate => 5,10-Methenyltetrahydrofolate. 5,10-Methenyltetrahydrofolate + H2O <=> 10-Formyltetrahydrofolate + H+ (R01655, EC 3.5.4.9). Catalysed by methylenetetrahydrofolate dehydrogenase (NADP+) / methenyltetrahydrofolate cyclohydrolase: BB934_13990.
  5,10-Methenyltetrahydrofolate => 5,10-Methylenetetrahydrofolate. 5,10-Methylenetetrahydrofolate + NADP+ <=> 5,10-Methenyltetrahydrofolate + NADPH (R01220, EC 1.5.1.5). Catalysed by methylenetetrahydrofolate dehydrogenase (NADP+) / methenyltetrahydrofolate cyclohydrolase: BB934_13990.
  5,10-Methylenetetrahydrofolate => 5-Methyltetrahydrofolate. 5-Methyltetrahydrofolate + NAD+ <=> 5,10-Methylenetetrahydrofolate + NADH + H+ (R07168, EC 1.5.1.54). Catalysed by methylenetetrahydrofolate reductase (NADH): BB934_18975.
  3-Oxopropanoate => Acetyl-CoA. 3-Oxopropanoate + CoA + NAD+ <=> Acetyl-CoA + CO2 + NADH + H+ (R00705, EC 1.2.1.18, 1.2.1.27). Catalysed by malonate-semialdehyde dehydrogenase (acetylating) / methylmalonate-semialdehyde dehydrogenase: BB934_10705.
  3-Oxopropanoate => Acetyl-CoA. 3-Oxopropanoate + CoA + NADP+ <=> Acetyl-CoA + CO2 + NADPH + H+ (R00706, EC 1.2.1.18). Catalysed by malonate-semialdehyde dehydrogenase (acetylating) / methylmalonate-semialdehyde dehydrogenase: BB934_10705.
  Oxaloacetate => Phosphoenolpyruvate. ATP + Oxaloacetate <=> ADP + Phosphoenolpyruvate + CO2 (R00341, EC 4.1.1.49). Catalysed by phosphoenolpyruvate carboxykinase (ATP): BB934_11270.
  D-Ribose 5-phosphate <=> 5-Phospho-alpha-D-ribose 1-diphosphate. ATP + D-Ribose 5-phosphate <=> AMP + 5-Phospho-alpha-D-ribose 1-diphosphate (R01049, EC 2.7.6.1). Catalysed by ribose-phosphate pyrophosphokinase: BB934_18185.
  (Z)-But-2-ene-1,2,3-tricarboxylate <=> (2S,3R)-3-Hydroxybutane-1,2,3-tricarboxylate. (2S,3R)-3-Hydroxybutane-1,2,3-tricarboxylate <=> (Z)-But-2-ene-1,2,3-tricarboxylate + H2O (R04425, EC 4.2.1.99). Catalysed by aconitate hydratase A / 2-methylisocitrate dehydratase: BB934_12995, BB934_16680.
  Pyruvate => Acetyl-CoA. Pyruvate + CoA + NAD+ <=> Acetyl-CoA + CO2 + NADH + H+ (R00209, EC 1.2.1.104). Catalysed by pyruvate dehydrogenase E1 component subunit alpha: BB934_27335; pyruvate dehydrogenase E1 component subunit beta: BB934_27340; pyruvate dehydrogenase E1 component: BB934_13295, BB934_33630; dihydrolipoyl dehydrogenase: BB934_14075, BB934_16045, BB934_27355, BB934_33620; pyruvate dehydrogenase E2 component (dihydrolipoyllysine-residue acetyltransferase): BB934_27350, BB934_33625.
  (S)-3-Hydroxybutanoyl-CoA <=> Acetoacetyl-CoA. (S)-3-Hydroxybutanoyl-CoA + NADP+ <=> Acetoacetyl-CoA + NADPH + H+ (R01976, EC 1.1.1.157). Catalysed by 3-hydroxybutyryl-CoA dehydrogenase: BB934_09490.
  D-Glyceraldehyde 3-phosphate => 3-Phospho-D-glycerate. D-Glyceraldehyde 3-phosphate + NADP+ + H2O <=> 3-Phospho-D-glycerate + NADPH + H+ (R01058, EC 1.2.1.9). Catalysed by glyceraldehyde-3-phosphate dehydrogenase (NADP+): BB934_36380.
  2-Oxoglutarate => Succinyl-CoA. 2-Oxoglutarate + CoA + NAD+ <=> Succinyl-CoA + CO2 + NADH + H+ (R08549, EC 1.2.1.105). Catalysed by 2-oxoglutarate dehydrogenase E1 component: BB934_14060; dihydrolipoyl dehydrogenase: BB934_14075, BB934_16045, BB934_27355, BB934_33620; 2-oxoglutarate dehydrogenase E2 component (dihydrolipoamide succinyltransferase): BB934_14070.
  alpha-D-Glucose 6-phosphate <=> beta-D-Fructose 6-phosphate (R02740, EC 5.3.1.9). Catalysed by glucose-6-phosphate isomerase: BB934_06675.
  L-Serine => Ammonia + Pyruvate. L-Serine <=> Pyruvate + Ammonia (R00220, EC 4.3.1.17, 4.3.1.19). Catalysed by L-serine dehydratase: BB934_24310; threonine dehydratase: BB934_01455, BB934_13260, BB934_19815, BB934_24620, BB934_26910, BB934_34535, BB934_37465.
  Formate => CO2. Formate + NAD+ <=> H+ + CO2 + NADH (R00519, EC 1.17.1.9). Catalysed by formate dehydrogenase major subunit: BB934_29610; formate dehydrogenase iron-sulfur subunit: BB934_29605; formate dehydrogenase subunit delta: BB934_29620; formate dehydrogenase subunit gamma: BB934_29600.
  Formaldehyde => Formate. S-Formylglutathione + H2O <=> Formate + Glutathione (R00527, EC 3.1.2.12). Catalysed by S-formylglutathione hydrolase: BB934_11060.
  Formaldehyde => Formate. Formaldehyde + NAD+ + H2O <=> Formate + NADH + H+ (R00604, EC 1.2.1.46). Catalysed by glutathione-independent formaldehyde dehydrogenase: BB934_21830.
  Formaldehyde => Formate. Glutathione + Formaldehyde <=> S-(Hydroxymethyl)glutathione (R06982, EC 4.4.1.22). Catalysed by S-(hydroxymethyl)glutathione synthase: BB934_29595.
  Formaldehyde => Formate. S-(Hydroxymethyl)glutathione + NAD+ <=> S-Formylglutathione + NADH + H+ (R06983, EC 1.1.1.284). Catalysed by S-(hydroxymethyl)glutathione dehydrogenase / alcohol dehydrogenase: BB934_11055, BB934_29590.
  Links beta-D-Glucose and D-Glucono-1,5-lactone. beta-D-Glucose + NAD+ <=> D-Glucono-1,5-lactone + NADH + H+ (R01520, EC 1.1.1.47). Catalysed by glucose 1-dehydrogenase: BB934_35295, BB934_38045.
  D-Glucono-1,5-lactone => D-Gluconic acid. D-Glucono-1,5-lactone + H2O <=> D-Gluconic acid (R01519, EC 3.1.1.17). Catalysed by gluconolactonase: BB934_20110, BB934_38050.
  Links beta-D-Glucose and D-Glucono-1,5-lactone. beta-D-Glucose + NADP+ <=> D-Glucono-1,5-lactone + NADPH + H+ (R01521, EC 1.1.1.47). Catalysed by glucose 1-dehydrogenase: BB934_35295, BB934_38045.

Modules complete in this genome
  Serine biosynthesis, glycerate-3P => serine (M00020)
  Cysteine biosynthesis, serine => cysteine (M00021)
  Citrate cycle, first carbon oxidation, oxaloacetate => 2-oxoglutarate (M00010)
  Citrate cycle, second carbon oxidation, 2-oxoglutarate => oxaloacetate (M00011)
  Glyoxylate cycle (M00012)
  Glycolysis, core module involving three-carbon compounds (M00002)
  PRPP biosynthesis, ribose-5P => PRPP (M00005)
  Pentose phosphate pathway, non-oxidative phase, fructose-6P => ribose-5P (M00007)
  Citrate cycle (TCA cycle, Krebs cycle) (M00009)
  Propanoyl-CoA metabolism, propanoyl-CoA => succinyl-CoA (M00741)
  Glycine cleavage system (M00621)
  Phosphate acetyltransferase-acetate kinase pathway, acetyl-CoA => acetate (M00579)
  CAM (Crassulacean acid metabolism), dark (M00168)
  Pyruvate oxidation, pyruvate => acetyl-CoA (M00307)
  CAM (Crassulacean acid metabolism), light (M00169)
